# Metabolic pathways - Staphylococcus roterodami (part 5 of 6)
KEGG pathway srot01100
Organism: Staphylococcus roterodami (Prokaryotes > Bacteria > Bacilli > Staphylococcus)
Derived from the reference map by orthology, which does not show that the pathway is active here.

Further reactions
  D-Phenylalanine <=> Phenylpyruvate. D-Phenylalanine + 2-Oxoglutarate <=> Phenylpyruvate + D-Glutamate (R01582, EC 2.6.1.21). Catalysed by D-alanine transaminase: dat.
  Itaconate <=> Itaconyl-CoA. ATP + Itaconate + CoA <=> ADP + Orthophosphate + Itaconyl-CoA (R02404, EC 6.2.1.5). Catalysed by succinyl-CoA synthetase alpha subunit: sucD; succinyl-CoA synthetase beta subunit: sucC.
  D-Ribulose 5-phosphate <=> D-Ribitol 5-phosphate. D-Ribitol 5-phosphate + NADP+ <=> D-Ribulose 5-phosphate + NADPH + H+ (R01525, EC 1.1.1.405). Catalysed by ribitol-5-phosphate 2-dehydrogenase (NADP+): ML435_01075, ML435_01095.
  D-Ribulose 5-phosphate <=> D-Ribulose. ATP + D-Ribulose <=> ADP + D-Ribulose 5-phosphate (R01526, EC 2.7.1.16). Catalysed by L-ribulokinase: ML435_02555.
  GTP <=> Guanosine 3'-diphosphate 5'-triphosphate. ATP + GTP <=> AMP + Guanosine 3'-diphosphate 5'-triphosphate (R00429, EC 2.7.6.5). Catalysed by GTP diphosphokinase / guanosine-3',5'-bis(diphosphate) 3'-diphosphatase: ML435_07665; GTP pyrophosphokinase: ML435_04535, ML435_12035.
  Guanosine 3',5'-bis(diphosphate) <=> GDP. Guanosine 3',5'-bis(diphosphate) + H2O <=> GDP + Diphosphate (R00336, EC 3.1.7.2). Catalysed by GTP diphosphokinase / guanosine-3',5'-bis(diphosphate) 3'-diphosphatase: ML435_07665.
  GDP <=> GTP. GTP + Pyruvate <=> GDP + Phosphoenolpyruvate (R00430, EC 2.7.1.40). Catalysed by pyruvate kinase: pyk.
  Guanine <=> GMP. GMP + Diphosphate <=> Guanine + 5-Phospho-alpha-D-ribose 1-diphosphate (R01229, EC 2.4.2.22, 2.4.2.8). Catalysed by hypoxanthine phosphoribosyltransferase: hpt (ML435_02260); xanthine phosphoribosyltransferase: xpt (ML435_01710).
  Xanthine <=> Xanthosine 5'-phosphate. Xanthosine 5'-phosphate + Diphosphate <=> Xanthine + 5-Phospho-alpha-D-ribose 1-diphosphate (R02142, EC 2.4.2.22, 2.4.2.8). Catalysed by hypoxanthine phosphoribosyltransferase: hpt; xanthine phosphoribosyltransferase: xpt.
  Xanthosine <=> Xanthine. Xanthosine + Orthophosphate <=> Xanthine + alpha-D-Ribose 1-phosphate (R02297, EC 2.4.2.1). Catalysed by purine-nucleoside phosphorylase: deoD.
  dGTP <=> dGMP. dGTP + H2O <=> dGMP + Diphosphate (R01855, EC 3.6.1.-). Catalysed by XTP/dITP diphosphohydrolase: ML435_05260.
  Deoxyguanosine <=> dGMP. ATP + Deoxyguanosine <=> ADP + dGMP (R01967, EC 2.7.1.113). Catalysed by deoxyguanosine kinase: ML435_02580.
  Deoxyguanosine <=> Guanine. Deoxyguanosine + Orthophosphate <=> Guanine + 2-Deoxy-D-ribose 1-phosphate (R01969, EC 2.4.2.1). Catalysed by purine-nucleoside phosphorylase: deoD.
  GTP <=> dGTP. GTP + Formate <=> dGTP + CO2 + H2O (R11633, EC 1.1.98.6). Catalysed by ribonucleoside-triphosphate reductase (formate): nrdD (ML435_12630).
  Dihydrofolate <=> Folate. Dihydrofolate + NAD+ <=> Folate + NADH + H+ (R02235, EC 1.5.1.3). Catalysed by dihydrofolate reductase: ML435_06635.
  Folate <=> Tetrahydrofolate. Tetrahydrofolate + 2 NAD+ <=> Folate + 2 NADH + 2 H+ (R00937, EC 1.5.1.3). Catalysed by dihydrofolate reductase: ML435_06635.
  Folinic acid <=> 5,10-Methenyltetrahydrofolate. ATP + Folinic acid + H+ <=> ADP + Orthophosphate + 5,10-Methenyltetrahydrofolate (R02301, EC 6.3.3.2). Catalysed by 5-formyltetrahydrofolate cyclo-ligase: ML435_07260.
  Tetrahydrofolate <=> 10-Formyltetrahydrofolate. L-Methionyl-tRNA + 10-Formyltetrahydrofolate <=> Tetrahydrofolate + N-Formylmethionyl-tRNA (R03940, EC 2.1.2.9). Catalysed by methionyl-tRNA formyltransferase: fmt (ML435_05575).
  Tetrahydrofolate <=> 5,10-Methenyltetrahydrofolate. 5'-Phosphoribosylglycinamide + 5,10-Methenyltetrahydrofolate + H2O <=> 5'-Phosphoribosyl-N-formylglycinamide + Tetrahydrofolate (R04326, EC 2.1.2.2). Catalysed by phosphoribosylglycinamide formyltransferase 1: purN.
  Folate <=> Tetrahydrofolate. Tetrahydrofolate + 2 NADP+ <=> Folate + 2 NADPH + 2 H+ (R00940, EC 1.5.1.3). Catalysed by dihydrofolate reductase: ML435_06635.
  Dihydrofolate <=> Folate. Dihydrofolate + NADP+ <=> Folate + NADPH + H+ (R02236, EC 1.5.1.3). Catalysed by dihydrofolate reductase: ML435_06635.
  Adenosine <=> Adenine. Adenosine + Orthophosphate <=> Adenine + alpha-D-Ribose 1-phosphate (R01561, EC 2.4.2.1). Catalysed by purine-nucleoside phosphorylase: deoD; purine-nucleoside/S-methyl-5'-thioadenosine phosphorylase / adenosine deaminase: pgeF.
  AMP <=> Adenine. AMP + Diphosphate <=> Adenine + 5-Phospho-alpha-D-ribose 1-diphosphate (R00190, EC 2.4.2.7). Catalysed by adenine phosphoribosyltransferase: ML435_07675.
  dATP <=> dADP. dATP + Pyruvate <=> dADP + Phosphoenolpyruvate (R01138, EC 2.7.1.40). Catalysed by pyruvate kinase: pyk.
  dADP <=> dAMP. ATP + dAMP <=> ADP + dADP (R01547, EC 2.7.4.3). Catalysed by adenylate kinase: ML435_10670.
  Deoxyadenosine <=> Adenine. Deoxyadenosine + Orthophosphate <=> Adenine + 2-Deoxy-D-ribose 1-phosphate (R02557, EC 2.4.2.1). Catalysed by purine-nucleoside phosphorylase: deoD.
  dAMP <=> Deoxyadenosine. ATP + Deoxyadenosine <=> ADP + dAMP (R02089, EC 2.7.1.76). Catalysed by deoxyadenosine/deoxycytidine kinase: ML435_02575.
  ATP <=> dATP. ATP + Formate <=> dATP + CO2 + H2O (R11634, EC 1.1.98.6). Catalysed by ribonucleoside-triphosphate reductase (formate): nrdD.
  Methanesulfonic acid <=> Sulfite. Methanesulfonic acid + Reduced FMN + Oxygen <=> FMN + Sulfite + H2O + Formaldehyde (R10206, EC 1.14.14.34, 1.14.14.5). Catalysed by FMN reductase: ML435_01475.
  L-Methionine <=> L-Methionine S-oxide. L-Methionine + Thioredoxin disulfide + H2O <=> L-Methionine S-oxide + Thioredoxin (R02025, EC 1.8.4.14). Catalysed by L-methionine (R)-S-oxide reductase: ML435_08060.
  1-(5'-Phosphoribosyl)-5-amino-4-imidazolecarboxamide <=> 5-Amino-4-imidazolecarboxyamide. 1-(5'-Phosphoribosyl)-5-amino-4-imidazolecarboxamide + Diphosphate <=> 5-Amino-4-imidazolecarboxyamide + 5-Phospho-alpha-D-ribose 1-diphosphate (R04378, EC 2.4.2.7). Catalysed by adenine phosphoribosyltransferase: ML435_07675.
  Hypoxanthine <=> Deoxyinosine. Deoxyinosine + Orthophosphate <=> Hypoxanthine + 2-Deoxy-D-ribose 1-phosphate (R02748, EC 2.4.2.1). Catalysed by purine-nucleoside phosphorylase: deoD.
  IMP <=> Hypoxanthine. IMP + Diphosphate <=> Hypoxanthine + 5-Phospho-alpha-D-ribose 1-diphosphate (R01132, EC 2.4.2.8). Catalysed by hypoxanthine phosphoribosyltransferase: hpt.
  IMP <=> GMP. IMP + Ammonia + NADP+ <=> GMP + NADPH + H+ (R01134, EC 1.7.1.7). Catalysed by GMP reductase: guaC (ML435_06195).
  Dimethylallyl diphosphate <=> tRNA containing 6-isopentenyladenosine. Dimethylallyl diphosphate + tRNA adenine <=> Diphosphate + tRNA containing 6-isopentenyladenosine (R01122, EC 2.5.1.75). Catalysed by tRNA dimethylallyltransferase: miaA (ML435_06000).
  3-Methyl-2-oxobutanoic acid <=> [Dihydrolipoyllysine-residue (2-methylpropanoyl)transferase] S-(2-methylpropanoyl)dihydrolipoyllysine. 3-Methyl-2-oxobutanoic acid + Enzyme N6-(lipoyl)lysine <=> [Dihydrolipoyllysine-residue (2-methylpropanoyl)transferase] S-(2-methylpropanoyl)dihydrolipoyllysine + CO2 (R01701, EC 1.2.4.4). Catalysed by 2-oxoisovalerate dehydrogenase E1 component subunit alpha: ML435_07095; 2-oxoisovalerate dehydrogenase E1 component subunit beta: ML435_07090.
  2-Oxobutanoate <=> Propanoyl-CoA. 2-Oxobutanoate + CoA <=> Propanoyl-CoA + Formate (R06987, EC 2.3.1.54). Catalysed by formate C-acetyltransferase: pflB.
  2-Oxobutanoate <=> 2-(alpha-Hydroxypropyl)thiamine diphosphate. 2-Oxobutanoate + Thiamin diphosphate <=> 2-(alpha-Hydroxypropyl)thiamine diphosphate + CO2 (R10996, EC 1.2.4.4). Catalysed by 2-oxoisovalerate dehydrogenase E1 component subunit alpha: ML435_07095; 2-oxoisovalerate dehydrogenase E1 component subunit beta: ML435_07090.
  2-(alpha-Hydroxypropyl)thiamine diphosphate <=> Enzyme N6-(S-propyldihydrolipoyl)lysine. 2-(alpha-Hydroxypropyl)thiamine diphosphate + Enzyme N6-(lipoyl)lysine <=> Enzyme N6-(S-propyldihydrolipoyl)lysine + Thiamin diphosphate (R10997, EC 1.2.4.4). Catalysed by 2-oxoisovalerate dehydrogenase E1 component subunit alpha: ML435_07095; 2-oxoisovalerate dehydrogenase E1 component subunit beta: ML435_07090.
  (S)-3-Methyl-2-oxopentanoic acid <=> [Dihydrolipoyllysine-residue (2-methylpropanoyl)transferase] S-(2-methylbutanoyl)dihydrolipoyllysine. (S)-3-Methyl-2-oxopentanoic acid + Enzyme N6-(lipoyl)lysine <=> [Dihydrolipoyllysine-residue (2-methylpropanoyl)transferase] S-(2-methylbutanoyl)dihydrolipoyllysine + CO2 (R04225, EC 1.2.4.4). Catalysed by 2-oxoisovalerate dehydrogenase E1 component subunit alpha: ML435_07095; 2-oxoisovalerate dehydrogenase E1 component subunit beta: ML435_07090.
  (S)-2-Methylbutanoyl-CoA <=> [Dihydrolipoyllysine-residue (2-methylpropanoyl)transferase] S-(2-methylbutanoyl)dihydrolipoyllysine. (S)-2-Methylbutanoyl-CoA + Enzyme N6-(dihydrolipoyl)lysine <=> CoA + [Dihydrolipoyllysine-residue (2-methylpropanoyl)transferase] S-(2-methylbutanoyl)dihydrolipoyllysine (R03174, EC 2.3.1.168). Catalysed by 2-oxoisovalerate dehydrogenase E2 component (dihydrolipoyl transacylase): ML435_07085.
  D-Fructose <=> D-Fructose 6-phosphate. ATP + D-Fructose <=> ADP + D-Fructose 6-phosphate (R00760, EC 2.7.1.4). Catalysed by fructokinase: ML435_09710.
  D-Fructose 1-phosphate <=> Glycerone phosphate. D-Fructose 1-phosphate <=> Glycerone phosphate + D-Glyceraldehyde (R02568, EC 4.1.2.13). Catalysed by fructose-bisphosphate aldolase, class I: ML435_12550; fructose-bisphosphate aldolase, class II: ML435_10145.
  D-Fructose 1-phosphate <=> D-Fructose 1,6-bisphosphate. ATP + D-Fructose 1-phosphate <=> ADP + D-Fructose 1,6-bisphosphate (R13203, EC 2.7.1.56). Catalysed by 1-phosphofructokinase: pfkB (ML435_03300).
  D-Mannose <=> D-Mannose 6-phosphate. Protein N(pi)-phospho-L-histidine + D-Mannose <=> Protein histidine + D-Mannose 6-phosphate (R02630, EC 2.7.1.191). Catalysed by mannose PTS system EIIBCA component: ML435_12755.
  D-Fructose <=> D-Fructose 1-phosphate. Protein N(pi)-phospho-L-histidine + D-Fructose <=> Protein histidine + D-Fructose 1-phosphate (R03232, EC 2.7.1.202). Catalysed by fructose PTS system EIIBC or EIIC component: ML435_03305.
  alpha-D-Glucose <=> beta-D-Glucose (R01602, EC 5.1.3.3). Catalysed by aldose 1-epimerase: ML435_11220.
  beta-D-Glucose <=> beta-D-Glucose 6-phosphate. ATP + beta-D-Glucose <=> ADP + beta-D-Glucose 6-phosphate (R01600, EC 2.7.1.2). Catalysed by glucokinase: ML435_07245.
  alpha-D-Glucose 6-phosphate <=> alpha-D-Glucose. Protein N(pi)-phospho-L-histidine + D-Glucose <=> Protein histidine + alpha-D-Glucose 6-phosphate (R02738, EC 2.7.1.199). Catalysed by sugar PTS system EIIA component: ML435_06615; glucose PTS system EIICBA or EIICB component: ptsG (ML435_00785), ptsG (ML435_12195).
  Cytidine <=> Uridine. Cytidine + H2O <=> Uridine + Ammonia (R01878, EC 3.5.4.5). Catalysed by cytidine deaminase: cdd (ML435_07350).
  Uracil <=> Pseudouridine 5'-phosphate. Uracil + D-Ribose 5-phosphate <=> Pseudouridine 5'-phosphate + H2O (R01055, EC 4.2.1.70). Catalysed by pseudouridylate synthase: ML435_01340.
  Cytidine <=> Cytosine. Cytidine + Orthophosphate <=> Cytosine + alpha-D-Ribose 1-phosphate (R02296, EC 2.4.2.2). Catalysed by pyrimidine-nucleoside phosphorylase: ML435_10200.
  CMP <=> Cytidine. ATP + Cytidine <=> ADP + CMP (R00513, EC 2.7.1.48). Catalysed by uridine kinase: udk (ML435_07550).
  CMP <=> Cytidine. UTP + Cytidine <=> UDP + CMP (R00516). Catalysed by uridine kinase: udk.
  CMP <=> Cytidine. GTP + Cytidine <=> GDP + CMP (R00517, EC 2.7.1.48). Catalysed by uridine kinase: udk.
  CMP <=> Cytidine. dATP + Cytidine <=> dADP + CMP (R01548). Catalysed by uridine kinase: udk.
  CMP <=> Cytidine. dGTP + Cytidine <=> dGDP + CMP (R02091). Catalysed by uridine kinase: udk.
  CMP <=> Cytidine. dCTP + Cytidine <=> dCDP + CMP (R02371). Catalysed by uridine kinase: udk.
  CMP <=> Cytidine. dUTP + Cytidine <=> dUDP + CMP (R02372). Catalysed by uridine kinase: udk.
  CDP <=> CMP. ATP + CMP <=> ADP + CDP (R00512, EC 2.7.4.25). Catalysed by CMP/dCMP kinase: cmk (ML435_06885).
  dUDP <=> dUMP. ATP + dUMP <=> ADP + dUDP (R02098, EC 2.7.4.9). Catalysed by dTMP kinase: tmk.
  dUMP <=> dCMP. dCMP + H2O <=> dUMP + Ammonia (R01663, EC 3.5.4.12). Catalysed by dCMP deaminase: ML435_07450.
  dUTP <=> UTP. UTP + Formate <=> dUTP + CO2 + H2O (R11635, EC 1.1.98.6). Catalysed by ribonucleoside-triphosphate reductase (formate): nrdD.
  CTP <=> dCTP. CTP + Formate <=> dCTP + CO2 + H2O (R11636, EC 1.1.98.6). Catalysed by ribonucleoside-triphosphate reductase (formate): nrdD.
  D-Lysine <=> 6-Amino-2-oxohexanoate. D-Lysine + 2-Oxo acid <=> 6-Amino-2-oxohexanoate + D-Amino acid (R02851, EC 2.6.1.21). Catalysed by D-alanine transaminase: dat.
  L-Serine <=> Dehydroalanine. L-Serine <=> Dehydroalanine + H2O (R00590, EC 4.3.1.17). Catalysed by L-serine dehydratase: sdaAA, sdaAB.
  L-Serine <=> 5,10-Methylenetetrahydromethanopterin. L-Serine + 5,6,7,8-Tetrahydromethanopterin <=> 5,10-Methylenetetrahydromethanopterin + Glycine + H2O (R09099, EC 2.1.2.1). Catalysed by glycine hydroxymethyltransferase: ML435_10085.
  Uroporphyrinogen I <=> Coproporphyrinogen I. Uroporphyrinogen I <=> Coproporphyrinogen I + 4 CO2 (R04972, EC 4.1.1.37). Catalysed by uroporphyrinogen decarboxylase: hemE.
  Heme <=> Heme O. Heme + H2O + trans,trans-Farnesyl diphosphate <=> Heme O + Diphosphate (R07411, EC 2.5.1.141). Catalysed by heme o synthase: cyoE (ML435_05090).
  Hydroxyproline <=> L-1-Pyrroline-3-hydroxy-5-carboxylate. Hydroxyproline + NAD+ <=> L-1-Pyrroline-3-hydroxy-5-carboxylate + NADH + H+ (R03291, EC 1.5.1.2). Catalysed by pyrroline-5-carboxylate reductase: proC.
  Hydroxyproline <=> L-1-Pyrroline-3-hydroxy-5-carboxylate. Hydroxyproline + NADP+ <=> L-1-Pyrroline-3-hydroxy-5-carboxylate + NADPH + H+ (R03293, EC 1.5.1.2). Catalysed by pyrroline-5-carboxylate reductase: proC.
  alpha-D-Ribose 1-phosphate <=> D-Ribose 5-phosphate (R01057, EC 5.4.2.2, 5.4.2.7). Catalysed by phosphoglucomutase: ML435_11955; phosphopentomutase: deoB (ML435_00530).
  UMP <=> Uracil. UMP + Diphosphate <=> Uracil + 5-Phospho-alpha-D-ribose 1-diphosphate (R00966, EC 2.4.2.9). Catalysed by uracil phosphoribosyltransferase: upp (ML435_10080); pyrimidine operon attenuation protein / uracil phosphoribosyltransferase: pyrR (ML435_05475).
  UMP <=> Uridine. UTP + Uridine <=> UDP + UMP (R00967). Catalysed by uridine kinase: udk.
  UMP <=> Uridine. GTP + Uridine <=> GDP + UMP (R00968, EC 2.7.1.48). Catalysed by uridine kinase: udk.
  UMP <=> Uridine. ITP + Uridine <=> IDP + UMP (R00970). Catalysed by uridine kinase: udk.
  UMP <=> Uridine. dGTP + Uridine <=> dGDP + UMP (R01880). Catalysed by uridine kinase: udk.
  UMP <=> Uridine. dTTP + Uridine <=> dTDP + UMP (R02097). Catalysed by uridine kinase: udk.
  UMP <=> Uridine. dCTP + Uridine <=> dCDP + UMP (R02327). Catalysed by uridine kinase: udk.
  UMP <=> Uridine. dUTP + Uridine <=> dUDP + UMP (R02332). Catalysed by uridine kinase: udk.
  Thiamin diphosphate <=> Thiamin monophosphate. Thiamin diphosphate + H2O <=> Thiamin monophosphate + Orthophosphate (R00615, EC 3.6.1.-). Catalysed by ribosome biogenesis GTPase / thiamine phosphate phosphatase: rsgA.
  Thiamin diphosphate <=> Thiamin triphosphate. Thiamin diphosphate + ADP <=> Thiamin triphosphate + AMP (R11319, EC 2.7.4.3). Catalysed by adenylate kinase: ML435_10670.
  1-Phosphatidyl-D-myo-inositol <=> Inositol 1-phosphate. 1-Phosphatidyl-D-myo-inositol + H2O <=> Inositol 1-phosphate + 1,2-Diacyl-sn-glycerol (R03332, EC 3.1.4.3). Catalysed by phospholipase C: sph (ML435_09610).
  Inositol 1-phosphate <=> myo-Inositol. Inositol 1-phosphate + H2O <=> myo-Inositol + Orthophosphate (R01185, EC 3.1.3.25). Catalysed by myo-inositol-1(or 4)-monophosphatase: ML435_05045, ML435_11080.
  Links Menaquinol and Menaquinone. 2 Menaquinol + Oxygen + n H+ <=> 2 Menaquinone + 2 H2O + n H+ (R09492, EC 7.1.1.5). Catalysed by cytochrome aa3-600 menaquinol oxidase subunit II: qoxA (ML435_04820); cytochrome aa3-600 menaquinol oxidase subunit I: qoxB (ML435_04815); cytochrome aa3-600 menaquinol oxidase subunit III: qoxC (ML435_04810); cytochrome aa3-600 menaquinol oxidase subunit IV: qoxD (ML435_04805).
  2-Polyprenyl-6-methoxy-1,4-benzoquinone <=> 2-Polyprenyl-3-methyl-6-methoxy-1,4-benzoquinone. 2-Polyprenyl-6-methoxy-1,4-benzoquinone + S-Adenosyl-L-methionine <=> 2-Polyprenyl-3-methyl-6-methoxy-1,4-benzoquinone + S-Adenosyl-L-homocysteine (R08774). Catalysed by demethylmenaquinone methyltransferase / 2-methoxy-6-polyprenyl-1,4-benzoquinol methylase: ML435_06850.
  Links Ubiquinol and Ubiquinone. 2 Ubiquinol + Oxygen + 4 H+ <=> 2 Ubiquinone + 2 H2O + 4 H+ (R11325, EC 7.1.1.7). Catalysed by cytochrome bd ubiquinol oxidase subunit I: ML435_04940; cytochrome bd ubiquinol oxidase subunit II: ML435_04945.
  L-Homocysteine <=> Hydrogen sulfide. L-Homocysteine + H2O <=> Hydrogen sulfide + Ammonia + 2-Oxobutanoate (R01283, EC 4.4.1.2). Catalysed by cystathionine gamma-lyase / homocysteine desulfhydrase: ML435_01985.
  UDP-N-acetylmuramoyl-L-alanyl-gamma-D-glutamyl-meso-2,6-diaminopimelate <=> UDP-N-acetylmuramoyl-L-alanyl-D-glutamyl-6-carboxy-L-lysyl-D-alanyl-D-alanine. ATP + UDP-N-acetylmuramoyl-L-alanyl-gamma-D-glutamyl-meso-2,6-diaminopimelate + D-Alanyl-D-alanine <=> ADP + Orthophosphate + UDP-N-acetylmuramoyl-L-alanyl-D-glutamyl-6-carboxy-L-lysyl-D-alanyl-D-alanine (R04617, EC 6.3.2.10). Catalysed by UDP-N-acetylmuramoyl-tripeptide--D-alanyl-D-alanine ligase: ML435_09930.
  UDP-N-acetylmuramoyl-L-alanyl-D-glutamyl-6-carboxy-L-lysyl-D-alanyl-D-alanine <=> Undecaprenyl-diphospho-N-acetylmuramoyl-L-alanyl-D-glutamyl-meso-2,6-diaminopimeloyl-D-alanyl-D-alanine. UDP-N-acetylmuramoyl-L-alanyl-D-glutamyl-6-carboxy-L-lysyl-D-alanyl-D-alanine + di-trans,poly-cis-Undecaprenyl phosphate <=> UMP + Undecaprenyl-diphospho-N-acetylmuramoyl-L-alanyl-D-glutamyl-meso-2,6-diaminopimeloyl-D-alanyl-D-alanine (R05630, EC 2.7.8.13). Catalysed by phospho-N-acetylmuramoyl-pentapeptide-transferase: mraY (ML435_05400).
  Undecaprenyl-diphospho-N-acetylmuramoyl-L-alanyl-D-glutamyl-meso-2,6-diaminopimeloyl-D-alanyl-D-alanine <=> Undecaprenyl-diphospho-N-acetylmuramoyl-(N-acetylglucosamine)-L-alanyl-D-glutamyl-meso-2,6-diaminopimeloyl-D-alanyl-D-alanine. Undecaprenyl-diphospho-N-acetylmuramoyl-L-alanyl-D-glutamyl-meso-2,6-diaminopimeloyl-D-alanyl-D-alanine + UDP-N-acetyl-alpha-D-glucosamine <=> Undecaprenyl-diphospho-N-acetylmuramoyl-(N-acetylglucosamine)-L-alanyl-D-glutamyl-meso-2,6-diaminopimeloyl-D-alanyl-D-alanine + UDP (R05032, EC 2.4.1.227). Catalysed by UDP-N-acetylglucosamine--N-acetylmuramyl-(pentapeptide) pyrophosphoryl-undecaprenol N-acetylglucosamine transferase: ML435_06595.
  Sucrose <=> D-Glucose + D-Fructose. Sucrose + H2O <=> D-Fructose + D-Glucose (R00801, EC 3.2.1.20, 3.2.1.26). Catalysed by alpha-glucosidase: ML435_07025; beta-fructofuranosidase: ML435_09715.
  alpha,alpha'-Trehalose 6-phosphate <=> D-Glucose. H2O + alpha,alpha'-Trehalose 6-phosphate <=> D-Glucose + D-Glucose 6-phosphate (R00837, EC 3.2.1.93). Catalysed by trehalose-6-phosphate hydrolase: treC (ML435_02060).
  D-Glucuronolactone <=> D-Glucarate. D-Glucuronolactone + NAD+ + 2 H2O <=> D-Glucarate + NADH + H+ (R02957, EC 1.2.1.3). Catalysed by aldehyde dehydrogenase (NAD+): ML435_00665, ML435_10130.
  O-Succinyl-L-homoserine <=> 2-Oxobutanoate. O-Succinyl-L-homoserine + H2O <=> 2-Oxobutanoate + Succinate + Ammonia (R00999, EC 2.5.1.48). Catalysed by cystathionine gamma-synthase: ML435_01555.
  O-Succinyl-L-homoserine <=> L-Homocysteine. O-Succinyl-L-homoserine + Hydrogen sulfide <=> L-Homocysteine + Succinate (R01288, EC 2.5.1.48). Catalysed by cystathionine gamma-synthase: ML435_01555.
  Indole-3-acetaldehyde <=> Indole-3-acetate. Indole-3-acetaldehyde + NAD+ + H2O <=> Indole-3-acetate + NADH + H+ (R02678, EC 1.2.1.3). Catalysed by aldehyde dehydrogenase (NAD+): ML435_00665, ML435_10130.
  3-Hydroxyanthranilate <=> Cinnavalininate. 2 3-Hydroxyanthranilate + 4 Oxygen <=> Cinnavalininate + 2 Superoxide + 2 Hydrogen peroxide + 2 H+ (R02670, EC 1.11.1.6). Catalysed by catalase: ML435_06180.
  Nicotinate D-ribonucleotide <=> Nicotinate. Nicotinate D-ribonucleotide + Diphosphate + ADP + Orthophosphate <=> Nicotinate + 5-Phospho-alpha-D-ribose 1-diphosphate + ATP + H2O + H+ (R01724, EC 6.3.4.21). Catalysed by nicotinate phosphoribosyltransferase: ML435_09480.
  Nicotinate D-ribonucleoside <=> Nicotinate. Nicotinate D-ribonucleoside + Orthophosphate <=> Nicotinate + alpha-D-Ribose 1-phosphate + H+ (R02295, EC 2.4.2.1). Catalysed by purine-nucleoside phosphorylase: deoD.
  NAD+ <=> NADP+. ATP + NAD+ <=> ADP + NADP+ (R00104, EC 2.7.1.23). Catalysed by NAD+ kinase: ML435_04540.
  NAD+ <=> Nicotinamide. NAD+ + Histone N6-acetyl-L-lysine + H2O <=> Nicotinamide + Histone-L-lysine + O-Acetyl-ADP-ribose + H+ (R10633, EC 2.3.1.286). Catalysed by NAD-dependent protein deacetylase/lipoamidase: ML435_10545.
  NAD+ <=> Nicotinamide. NAD+ + Protein N6-acetyl-L-lysine + H2O <=> Nicotinamide + Protein lysine + O-Acetyl-ADP-ribose + H+ (R10634, EC 2.3.1.286). Catalysed by NAD-dependent protein deacetylase/lipoamidase: ML435_10545.
  dGDP <=> dGTP. dGTP + Pyruvate <=> dGDP + Phosphoenolpyruvate (R01858, EC 2.7.1.40). Catalysed by pyruvate kinase: pyk.
  dGDP <=> dGMP. ATP + dGMP <=> ADP + dGDP (R02090, EC 2.7.4.8). Catalysed by guanylate kinase: gmk.
  dCDP <=> dCMP. ATP + dCMP <=> ADP + dCDP (R01665, EC 2.7.4.25). Catalysed by CMP/dCMP kinase: cmk.
  Links Enzyme N6-(lipoyl)lysine + 4-Methyl-2-oxopentanoate and [Dihydrolipoyllysine-residue (2-methylpropanoyl)transferase] S-(3-methylbutanoyl)dihydrolipoyllysine. 4-Methyl-2-oxopentanoate + Enzyme N6-(lipoyl)lysine <=> [Dihydrolipoyllysine-residue (2-methylpropanoyl)transferase] S-(3-methylbutanoyl)dihydrolipoyllysine + CO2 (R01702, EC 1.2.4.4). Catalysed by 2-oxoisovalerate dehydrogenase E1 component subunit alpha: ML435_07095; 2-oxoisovalerate dehydrogenase E1 component subunit beta: ML435_07090.
  L-Alanine <=> Pyruvate. L-Alanine + NAD+ + H2O <=> Pyruvate + Ammonia + NADH + H+ (R00396, EC 1.4.1.1). Catalysed by alanine dehydrogenase: ald (ML435_06695), ald (ML435_08015).
  L-Alanine <=> D-Alanine (R00401, EC 5.1.1.1). Catalysed by alanine racemase: ML435_06495, alr (ML435_09890).
  2,3-Dihydroxytoluene <=> 2-Hydroxy-6-keto-2,4-heptadienoate. 2,3-Dihydroxytoluene + Oxygen <=> 2-Hydroxy-6-keto-2,4-heptadienoate (R04089, EC 1.13.11.2). Catalysed by catechol 2,3-dioxygenase: ML435_05460, ML435_12120.
  Formate <=> CO2. Formate + NAD+ <=> H+ + CO2 + NADH (R00519, EC 1.17.1.9). Catalysed by formate dehydrogenase: ML435_00710; formate dehydrogenase major subunit: fdhF (ML435_11070).
  L-Citrulline <=> L-Arginine. L-Arginine + H2O <=> L-Citrulline + Ammonia (R00552, EC 3.5.3.6). Catalysed by arginine deiminase: arcA (ML435_12725).
  N(omega)-Hydroxyarginine <=> Nitric oxide. 2 N(omega)-Hydroxyarginine + Reduced flavodoxin + 2 Oxygen <=> 2 L-Citrulline + 2 Nitric oxide + Oxidized flavodoxin + 2 H2O (R11713, EC 1.14.14.47). Catalysed by nitric-oxide synthase, bacterial: ML435_09485.
  D-Arginine <=> 5-Guanidino-2-oxopentanoate. D-Arginine + 2-Oxo acid <=> 5-Guanidino-2-oxopentanoate + D-Amino acid (R02924, EC 2.6.1.21). Catalysed by D-alanine transaminase: dat.
  L-Arginine <=> N(omega)-Hydroxyarginine. 2 L-Arginine + 2 Reduced flavodoxin + 2 Oxygen <=> 2 N(omega)-Hydroxyarginine + 2 Oxidized flavodoxin + 2 H2O (R11712, EC 1.14.14.47). Catalysed by nitric-oxide synthase, bacterial: ML435_09485.
  L-Citrulline <=> L-Arginine. 2 L-Arginine + 3 Reduced flavodoxin + 4 Oxygen <=> 2 L-Citrulline + 2 Nitric oxide + 3 Oxidized flavodoxin + 4 H2O (R11711, EC 1.14.14.47). Catalysed by nitric-oxide synthase, bacterial: ML435_09485.
  Indole <=> L-Tryptophan. L-Serine + Indole <=> L-Tryptophan + H2O (R00674, EC 4.2.1.20). Catalysed by tryptophan synthase alpha chain: trpA; tryptophan synthase beta chain: trpB.
  Pyridoxamine phosphate <=> Pyridoxamine. ATP + Pyridoxamine <=> ADP + Pyridoxamine phosphate (R02493, EC 2.7.1.35). Catalysed by pyridoxine kinase: thiD.
  D-Gluconic acid <=> 6-Phospho-D-gluconate. ATP + D-Gluconic acid <=> ADP + 6-Phospho-D-gluconate (R01737, EC 2.7.1.12). Catalysed by gluconokinase: gntK (ML435_12020).
  O-Phospho-L-serine <=> L-Cysteine. O-Phospho-L-serine + Hydrogen sulfide <=> L-Cysteine + Orthophosphate (R07274, EC 2.5.1.47). Catalysed by cysteine synthase: cysK.
  Thiamine <=> 5-(2-Hydroxyethyl)-4-methylthiazole + 4-Amino-5-hydroxymethyl-2-methylpyrimidine. Thiamine + H2O <=> 4-Amino-5-hydroxymethyl-2-methylpyrimidine + 5-(2-Hydroxyethyl)-4-methylthiazole + H+ (R02133, EC 3.5.99.2). Catalysed by thiaminase (transcriptional activator TenA): tenA (ML435_09995).
  4-Amino-5-aminomethyl-2-methylpyrimidine <=> 4-Amino-5-hydroxymethyl-2-methylpyrimidine. 4-Amino-5-aminomethyl-2-methylpyrimidine + H2O <=> 4-Amino-5-hydroxymethyl-2-methylpyrimidine + Ammonia (R09993, EC 3.5.99.2). Catalysed by thiaminase (transcriptional activator TenA): tenA.
  Thymine <=> Thymidine. Thymidine + Orthophosphate <=> Thymine + 2-Deoxy-D-ribose 1-phosphate (R01570, EC 2.4.2.2). Catalysed by pyrimidine-nucleoside phosphorylase: ML435_10200.
  Thymidine <=> dTMP. ATP + Thymidine <=> ADP + dTMP (R01567, EC 2.7.1.21). Catalysed by thymidine kinase: ML435_10115.
  7,8-Diaminononanoate <=> 8-Amino-7-(carboxyamino)nonanoate. 7,8-Diaminononanoate + CO2 <=> 8-Amino-7-(carboxyamino)nonanoate (R12933, EC 6.3.3.3). Catalysed by dethiobiotin synthetase: bioD.
  3-Hydroxypimeloyl-CoA <=> 3-Oxopimeloyl-CoA. 3-Hydroxypimeloyl-CoA + NAD+ <=> 3-Oxopimeloyl-CoA + NADH + H+ (R05305, EC 1.1.1.35). Catalysed by 3-hydroxyacyl-CoA dehydrogenase: ML435_00970.
  3-Oxopimeloyl-CoA <=> Glutaryl-CoA. 3-Oxopimeloyl-CoA + CoA <=> Glutaryl-CoA + Acetyl-CoA (R05586, EC 2.3.1.16). Catalysed by acetyl-CoA acyltransferase: ML435_00965.
  Biotin <=> Biotinyl-5'-AMP. ATP + Biotin <=> Diphosphate + Biotinyl-5'-AMP (R01074, EC 6.3.4.15). Catalysed by BirA family transcriptional regulator, biotin operon repressor / biotin---[acetyl-CoA-carboxylase] ligase: ML435_06780.
  Biotinyl-5'-AMP <=> Holo-[carboxylase]. Biotinyl-5'-AMP + Apo-[carboxylase] <=> AMP + Holo-[carboxylase] (R05145, EC 6.3.4.15). Catalysed by BirA family transcriptional regulator, biotin operon repressor / biotin---[acetyl-CoA-carboxylase] ligase: ML435_06780.
  Urea <=> HCO3-. Urea + 2 H2O <=> HCO3- + 2 Ammonia (R13420, EC 3.5.1.5). Catalysed by urease subunit alpha: ureC (ML435_10970); urease subunit beta: ML435_10965; urease subunit gamma: ML435_10960.
  Maltose <=> D-Glucose. Maltose + H2O <=> 2 D-Glucose (R00028, EC 3.2.1.20). Catalysed by alpha-glucosidase: ML435_07025.
  Tetrahydrobiopterin <=> 7,8-Dihydrobiopterin. Tetrahydrobiopterin + NADP+ <=> 7,8-Dihydrobiopterin + NADPH + H+ (R11765, EC 1.5.1.3). Catalysed by dihydrofolate reductase: ML435_06635.
  N-Acetylneuraminate <=> N-Acetyl-D-mannosamine. N-Acetylneuraminate <=> N-Acetyl-D-mannosamine + Pyruvate (R01811, EC 4.1.3.3). Catalysed by N-acetylneuraminate lyase: ML435_01355.
  Reduced FMN <=> FMN. Reduced FMN + NADP+ <=> FMN + NADPH + H+ (R05706, EC 1.5.1.38). Catalysed by FMN reductase: ML435_01475; FMN reductase (NADPH): nfsA (ML435_01685).
  L-Ribulose 5-phosphate <=> L-Ribulose. ATP + L-Ribulose <=> ADP + L-Ribulose 5-phosphate (R02439, EC 2.7.1.16). Catalysed by L-ribulokinase: ML435_02555.
  Molybdoenzyme molybdenum cofactor <=> Guanylyl molybdenum cofactor. Molybdoenzyme molybdenum cofactor + GTP <=> Guanylyl molybdenum cofactor + Diphosphate (R11581, EC 2.7.7.77). Catalysed by molybdenum cofactor guanylyltransferase: mobA (ML435_10865).
  5-Oxoproline <=> L-Glutamate. ATP + 5-Oxoproline + 2 H2O <=> ADP + Orthophosphate + L-Glutamate (R00251, EC 3.5.2.9). Catalysed by 5-oxoprolinase (ATP-hydrolysing) subunit A: pxpA (ML435_07520).
  Propanoate <=> Propanoyl-CoA. ATP + Propanoate + CoA <=> AMP + Diphosphate + Propanoyl-CoA (R00925, EC 6.2.1.1). Catalysed by acetyl-CoA synthetase: acsA, ML435_12565.
  Propanoate <=> Propanoyl-CoA. Acetyl-CoA + Propanoate <=> Acetate + Propanoyl-CoA (R00928, EC 2.8.3.1). Catalysed by propionate CoA-transferase: ML435_00985.
  Propanoate <=> Propanoyl phosphate. ATP + Propanoate <=> ADP + Propanoyl phosphate (R01353, EC 2.7.2.1). Catalysed by acetate kinase: ML435_08025.
  D-Tagatose 6-phosphate <=> D-Tagatose 1,6-bisphosphate. D-Tagatose 6-phosphate + ATP <=> D-Tagatose 1,6-bisphosphate + ADP (R03236, EC 2.7.1.11, 2.7.1.144). Catalysed by 6-phosphofructokinase 1: pfkA; tagatose 6-phosphate kinase: lacC (ML435_10525).
  D-Tagatose 1,6-bisphosphate <=> D-Glyceraldehyde 3-phosphate. D-Tagatose 1,6-bisphosphate <=> Glycerone phosphate + D-Glyceraldehyde 3-phosphate (R01069, EC 4.1.2.40). Catalysed by tagatose 1,6-diphosphate aldolase: lacD (ML435_10520).
  D-Tagatose 6-phosphate <=> D-Tagatose 1,6-bisphosphate. CTP + D-Tagatose 6-phosphate <=> CDP + D-Tagatose 1,6-bisphosphate (R03237, EC 2.7.1.11). Catalysed by 6-phosphofructokinase 1: pfkA.
  D-Tagatose 6-phosphate <=> D-Tagatose 1,6-bisphosphate. UTP + D-Tagatose 6-phosphate <=> UDP + D-Tagatose 1,6-bisphosphate (R03238, EC 2.7.1.11). Catalysed by 6-phosphofructokinase 1: pfkA.
  D-Tagatose 6-phosphate <=> D-Tagatose 1,6-bisphosphate. ITP + D-Tagatose 6-phosphate <=> IDP + D-Tagatose 1,6-bisphosphate (R03239, EC 2.7.1.11). Catalysed by 6-phosphofructokinase 1: pfkA.
  myo-Inositol 4-phosphate <=> myo-Inositol. myo-Inositol 4-phosphate + H2O <=> myo-Inositol + Orthophosphate (R01186, EC 3.1.3.25). Catalysed by myo-inositol-1(or 4)-monophosphatase: ML435_05045, ML435_11080.
